Tropane, piperidine and pyridine alkaloid biosynthesis in Chlamydia trachomatis serovar B (strain TZ1A828/OT)
Subsystem of Path2Models BMID000000140368, a genome-scale metabolic model of Chlamydia trachomatis serovar B (strain TZ1A828/OT). It holds 1 reaction and 1 gene.
The model assigns no subsystems; reactions are grouped by the KEGG pathway of their KEGG reaction, so a group may be only a fragment of its pathway. Arrows are two-way because the pipeline did not curate directions.

- 2-oxoglutarate + L-phenylalanine <=> keto-phenylpyruvate + L-glutamate in the intracellular. L-Phenylalanine:2-oxoglutarate aminotransferase (EC 2.6.1.1, 2.6.1.24, 2.6.1.42, 2.6.1.5, 2.6.1.57, 2.6.1.58, 2.6.1.60, 2.6.1.7, 2.6.1.9), encoded by MetaCyc_GJU4_672_MONOMER.